rFASTCORMICS_Mouse_brain (BaloniLab/iMiceBrain): Transport, peroxisomal
Organism: Mus musculus
72 reactions and 10 genes.

1. Acetoacetate transport via diffusion, glyoxysome (ACACtx)
   Acetoacetate [cytoplasm] ⇌ Acetoacetate [peroxisome]
   Rhea 29751, 29752; MetaNetX MNXR95208

2. Acetaldehyde transport via diffusion, glyoxysome (ACALDtx)
   Acetaldehyde [peroxisome] ⇌ Acetaldehyde [cytoplasm]
   MetaNetX MNXR95212

3. AKG transporter  peroxisome (AKGtp)
   2-Oxoglutarate [cytoplasm] ⇌ 2-Oxoglutarate [peroxisome]
   MetaNetX MNXR95663

4. D-aspartate transport, peroxisomal (ASPDxt)
   D-Aspartate [peroxisome] ⇌ D-Aspartate [cytoplasm]
   MetaNetX MNXR96081

5. CO2 peroxisomal transport (CO2tp)
   CO2 [cytoplasm] ⇌ CO2 [peroxisome]
   MetaNetX MNXR96810

6. Bile acid intracellular transport (DGCHOLtx)
   Glycochenodeoxycholate [peroxisome] ⇌ Glycochenodeoxycholate [cytoplasm]
   MetaNetX MNXR97264

7. Ethanol transport via diffusion, glyoxysome (ETOHtx)
   Ethanol [cytoplasm] ⇌ Ethanol [peroxisome]
   Rhea 35267, 35268; MetaNetX MNXR97980

8. Formyl coa transport (FORMCOAtx)
   Formyl Coenzyme A [peroxisome] ⇌ Formyl Coenzyme A [cytoplasm]
   MetaNetX MNXR99619

9. Lipid, flip-flop intracellular transport (FRDPtr)
   Farnesyl Diphosphate [peroxisome] ⇌ Farnesyl Diphosphate [endoplasmic_reticulum]
   MetaNetX MNXR99646

10. Glycine passive transport to peroxisome (GLYtp)
   Glycine [cytoplasm] ⇌ Glycine [peroxisome]
   MetaNetX MNXR100371

11. Hydrogen peroxide transport via diffusion, glyoxysome (H2O2tp)
   Hydrogen Peroxide [cytoplasm] ⇌ Hydrogen Peroxide [peroxisome]
   MetaNetX MNXR98640

12. Hdd2coa intracellular transport (HDD2COAtx)
   Trans-Hexadec-2-Enoyl Coenzyme A [cytoplasm] ⇌ Trans-Hexadec-2-Enoyl Coenzyme A [peroxisome]
   MetaNetX MNXR100584

13. Fatty acid intracellular transport (HEXCCOAtx)
   Hexacosanoyl Coenzyme A [cytoplasm] ⇌ Hexacosanoyl Coenzyme A [peroxisome]
   MetaNetX MNXR100615

14. Isopentenyl diphosphate transport (peroxisome) (IPDPtx)
   Isopentenyl Diphosphate [peroxisome] ⇌ Isopentenyl Diphosphate [cytoplasm]
   MetaNetX MNXR100876

15. Sodium transport via diffusion (perioxisome) (NAtx)
   Sodium [cytoplasm] ⇌ Sodium [peroxisome]
   Rhea 34963, 34964; MetaNetX MNXR101804

16. Ammonia peroxisomal transport (NH4tp)
   Ammonium [cytoplasm] ⇌ Ammonium [peroxisome]
   Rhea 28747, 28748; MetaNetX MNXR101950

17. Superoxide anion transport via diffusion (peroxisome) (O2Stx)
   Superoxide [cytoplasm] ⇌ Superoxide [peroxisome]
   MetaNetX MNXR102089

18. O2 transport glycosome (O2tp)
   Oxygen [cytoplasm] ⇌ Oxygen [peroxisome]
   MetaNetX MNXR102090

19. Phosphate transporter, peroxisome (PItx)
   Orthophosphate [cytoplasm] ⇌ Orthophosphate [peroxisome]
   Rhea 32823, 32824; MetaNetX MNXR102871

20. Diphosphate transporter, peroxisome (PPItx)
   Diphosphate [cytoplasm] ⇌ Diphosphate [peroxisome]
   MetaNetX MNXR103112

21. Pristanal peroxisomal transport (PRISTANALtx)
   Pristanal [peroxisome] ⇌ Pristanal [cytoplasm]
   MetaNetX MNXR103182

22. Prist peroxisomal transport (PRISTtx)
   Pristanic Acid [peroxisome] ⇌ Pristanic Acid [cytoplasm]
   MetaNetX MNXR103185

23. Sterol carrier protein 2 (SCP21x)
   Phytanoyl Coenzyme A [cytoplasm] ⇌ Phytanoyl Coenzyme A [peroxisome]
   Genes: Scp2
   MetaNetX MNXR104293

24. Succinate transporter, peroxisome (SUCCtp)
   Succinate [cytoplasm] ⇌ Succinate [peroxisome]
   MetaNetX MNXR104619

25. Bile acid intracellular transport (TCHOLAtx)
   Taurocholic acid [peroxisome] ⇌ Taurocholic acid [cytoplasm]
   MetaNetX MNXR104745

26. Fatty acid intracellular transport (TETPENT6COAtx)
   Tetracosa-6,9,12,15,18-All-Cis-Pentaenoyl Coenzyme A [cytoplasm] ⇌ Tetracosa-6,9,12,15,18-All-Cis-Pentaenoyl Coenzyme A [peroxisome]
   MetaNetX MNXR104788

27. MCT 1 Transport reaction (r0954)
   (R)-Mevalonate [cytoplasm] ⇌ (R)-Mevalonate [peroxisome]
   Genes: Slc16a1
   MetaNetX MNXR105406

28. Postulated transport reaction (r1012)
   ATP [endoplasmic_reticulum] + H2O [endoplasmic_reticulum] + 3Alpha,7Alpha-Dihydroxy-5Beta-Cholestanoyl Coenzyme A [endoplasmic_reticulum] → 3Alpha,7Alpha-Dihydroxy-5Beta-Cholestanoyl Coenzyme A [peroxisome] + ADP [endoplasmic_reticulum] + H+ [endoplasmic_reticulum] + Orthophosphate [endoplasmic_reticulum]
   MetaNetX MNXR105423

29. Postulated transport reaction (r1019)
   Chenodeoxycholoyl Coenzyme A [peroxisome] ⇌ Chenodeoxycholoyl Coenzyme A [cytoplasm]
   MetaNetX MNXR105425

30. Dicarboxylate/tricarboxylate carrier (akg:icit), mitochondrial (AKGICITtm)
   2-Oxoglutarate [cytoplasm] + Isocitric Acid [mitochondrion] ⇌ 2-Oxoglutarate [mitochondrion] + Isocitric Acid [cytoplasm]
   Genes: Slc25a1
   MetaNetX MNXR95658

31. Isocitrate shuttle (ICITt_x)
   Isocitric Acid [peroxisome] ⇌ Isocitric Acid [cytoplasm]

32. Postulated transport reaction (r1292)
   Propanoyl Coenzyme A [cytoplasm] ⇌ Propanoyl Coenzyme A [peroxisome]
   MetaNetX MNXR103102

33. Free diffusion (r1428)
   Dihydroxyacetone Phosphate [cytoplasm] ⇌ Dihydroxyacetone Phosphate [peroxisome]
   MetaNetX MNXR97366

34. Glycerol phopshate free diffusion (GLY3Pt)
   Glycerol 3-Phosphate [peroxisome] ⇌ Glycerol 3-Phosphate [cytoplasm]
   Rhea 34967, 34968; MetaNetX MNXR100308

35. ATP-binding Cassette (ABC) TCDB:3.A.1.203.3 (r2497)
   H2O [cytoplasm] + ATP [cytoplasm] + Arachidonate [cytoplasm] → ADP [cytoplasm] + H+ [cytoplasm] + Orthophosphate [cytoplasm] + Arachidonate [peroxisome]
   Genes: Abcd1
   MetaNetX MNXR105486

36. ATP-binding Cassette (ABC) TCDB:3.A.1.203.3 (r2502)
   H2O [cytoplasm] + ATP [cytoplasm] + Linoleic Coenzyme A [cytoplasm] → ADP [cytoplasm] + H+ [cytoplasm] + Orthophosphate [cytoplasm] + Linoleic Coenzyme A [peroxisome]
   Genes: Abcd1
   MetaNetX MNXR106314

37. ATP-binding Cassette (ABC) TCDB:3.A.1.203.3 (r2503)
   H2O [cytoplasm] + ATP [cytoplasm] + Arachidonoyl Coenzyme A [cytoplasm] → ADP [cytoplasm] + H+ [cytoplasm] + Orthophosphate [cytoplasm] + Arachidonoyl Coenzyme A [peroxisome]
   Genes: Abcd1
   MetaNetX MNXR106315

38. Major Facilitator(MFS) TCDB:2.A.1.13.1 (r2516)
   H+ [peroxisome] + (S)-Lactate [peroxisome] ⇌ H+ [cytoplasm] + (S)-Lactate [cytoplasm]
   Genes: Slc16a1
   Rhea 29415, 29416; MetaNetX MNXR101277

39. ATP-binding Cassette (ABC) TCDB:3.A.1.203.1 (r2517)
   H2O [cytoplasm] + ATP [cytoplasm] + 3Alpha,7Alpha,12Alpha-Trihydroxy-5Beta-Cholestanoate [cytoplasm] → ADP [cytoplasm] + H+ [cytoplasm] + Orthophosphate [cytoplasm] + 3Alpha,7Alpha,12Alpha-Trihydroxy-5Beta-Cholestanoate [peroxisome]
   Genes: Abcd3
   MetaNetX MNXR106326

40. ATP-binding Cassette (ABC) TCDB:3.A.1.203.1 (r2518)
   H2O [cytoplasm] + ATP [cytoplasm] + 3Alpha,7Alpha-Dihydroxy-5Beta-Cholestanate [cytoplasm] → ADP [cytoplasm] + H+ [cytoplasm] + Orthophosphate [cytoplasm] + 3Alpha,7Alpha-Dihydroxy-5Beta-Cholestanate [peroxisome]
   Genes: Abcd3
   MetaNetX MNXR106327

41. Fatty acyl-CoA peroxisomal transport via ABC system (16:0) (FA160COAabcp_1)
   H2O [cytoplasm] + ATP [cytoplasm] + Palmitoyl Coenzyme A (N-C16:0 Coenzyme A) [cytoplasm] → ADP [cytoplasm] + H+ [cytoplasm] + Orthophosphate [cytoplasm] + Palmitoyl Coenzyme A (N-C16:0 Coenzyme A) [peroxisome]
   Genes: Abcd1
   MetaNetX MNXR99100

42. Acetylcarnitine transport out of peroxisome (ACRNtp)
   O-Acetylcarnitine [peroxisome] ⇌ O-Acetylcarnitine [cytoplasm]
   Genes: Slc25a20
   MetaNetX MNXR95412

43. Transport of dimethylnonanoylcarnitine from peroxisomes to cytosol (C9BRxtc)
   4,8-Dimethylnonanoyl Carnitine [peroxisome] ⇌ 4,8-Dimethylnonanoyl Carnitine [cytoplasm]
   Genes: Slc25a20
   MetaNetX MNXR96433

44. Transport of pristanoylcoa from cytosol to peroxisomes. (PRISTCOAtcx)
   H2O [cytoplasm] + ATP [cytoplasm] + Pristanoyl Coenzyme A [cytoplasm] → ADP [cytoplasm] + H+ [cytoplasm] + Orthophosphate [cytoplasm] + Pristanoyl Coenzyme A [peroxisome]
   Genes: Abcd3
   MetaNetX MNXR103183

45. Transport of Stearoyl-CoA from cytosol to peroxisomes (STCOATxc)
   H2O [cytoplasm] + ATP [cytoplasm] + Stearoyl Coenzyme A (N-C18:0 Coenzyme A) [cytoplasm] → ADP [cytoplasm] + H+ [cytoplasm] + Orthophosphate [cytoplasm] + Stearoyl Coenzyme A (N-C18:0 Coenzyme A) [peroxisome]
   Genes: Abcd1
   MetaNetX MNXR104597

46. Transport of stearidonylcoa into peroxisomes. (STRDNCCOAtxc)
   H2O [cytoplasm] + ATP [cytoplasm] + Stearidonoyl Coenzyme A [cytoplasm] → ADP [cytoplasm] + H+ [cytoplasm] + Orthophosphate [cytoplasm] + Stearidonoyl Coenzyme A [peroxisome]
   Genes: Abcd1
   MetaNetX MNXR104601

47. Transport of 3-Hydroxy-Adipate, Peroxisomal (3HADPACtxc)
   3-Hydroxy-Adipate [peroxisome] → 3-Hydroxy-Adipate [cytoplasm]

48. Transportof 3-Hydroxy-Sebacic Acid, Peroxisomal (3OHSEBACtxc)
   3-Hydroxy-Sebacic Acid [peroxisome] → 3-Hydroxy-Sebacic Acid [cytoplasm]

49. Transport of 3-Hydoxy-Suberic Acid, Peroxisomal (3OHSUBACtxc)
   3-Hydoxy-Suberic Acid [peroxisome] → 3-Hydoxy-Suberic Acid [cytoplasm]

50. HMR 1104 (HMR_1104)
   Leukotriene B4 [cytoplasm] ⇌ Leukotriene B4 [peroxisome]

51. HMR 1135 (HMR_1135)
   W-Carboxy Leukotriene B4 [cytoplasm] ⇌ W-Carboxy Leukotriene B4 [peroxisome]

52. HMR 1242 (HMR_1242)
   20-COOH-10,11-Dihydro-Leukotriene B4 [cytoplasm] ⇌ 20-COOH-10,11-Dihydro-Leukotriene B4 [peroxisome]

53. HMR 1283 (HMR_1283)
   10,11-Dihydro-12-Epi-Leukotriene B4 [cytoplasm] ⇌ 10,11-Dihydro-12-Epi-Leukotriene B4 [peroxisome]

54. Cholate Coenzyme A Ligase (HMR_1665)
   Cholate [peroxisome] → Cholate [cytoplasm]
   Genes: Slc27a5 or Slc27a2

55. HMR 1758 (HMR_1758)
   25(R)Tetrahca Coenzyme A [cytoplasm] → 25(R)Tetrahca Coenzyme A [peroxisome]

56. HMR 1759 (HMR_1759)
   3,7,24Thca Coenzyme A [cytoplasm] → 3,7,24Thca Coenzyme A [peroxisome]

57. HMR 3023 (HMR_3023)
   17Z-Hexacosenoyl Coenzyme A [cytoplasm] → 17Z-Hexacosenoyl Coenzyme A [peroxisome]
   Genes: Abcd1

58. HMR 3478 (HMR_3478)
   Phytanate [cytoplasm] → Phytanate [peroxisome]

59. Fatty acid peroxisomal transport (FA160tp)
   Hexadecanoate (N-C16:0) [peroxisome] → Hexadecanoate (N-C16:0) [cytoplasm]
   Rhea 45256, 45257; MetaNetX MNXR99101

60. Acetate transport  peroxisomal (ACtp)
   Acetate [cytoplasm] ⇌ Acetate [peroxisome]
   Rhea 27814, 27815; MetaNetX MNXR95431

61. HMR 9680 (HMR_9680)
   Oxaloacetate [peroxisome] ⇌ Oxaloacetate [cytoplasm]

62. Carnitine-propcarnitine carrier, peroxisomal (CRNCAR3tp)
   L-Carnitine [cytoplasm] + O-Propanoylcarnitine [peroxisome] → L-Carnitine [peroxisome] + O-Propanoylcarnitine [cytoplasm]
   MetaNetX MNXR96897

63. Facilitated diffusion (r0999)
   L-Carnitine [cytoplasm] + L-Palmitoylcarnitine [peroxisome] ⇌ L-Palmitoylcarnitine [cytoplasm] + L-Carnitine [peroxisome]
   MetaNetX MNXR105417

64. Facilitated diffusion (r1006)
   L-Carnitine [peroxisome] + Malonyl-Carnitin [cytoplasm] → L-Carnitine [cytoplasm] + Malonyl-Carnitin [peroxisome]
   MetaNetX MNXR105420

65. Carnitine acetylcarnitine carrier  peroxisomal (CRNCARtp)
   L-Carnitine [cytoplasm] + O-Acetylcarnitine [peroxisome] → O-Acetylcarnitine [cytoplasm] + L-Carnitine [peroxisome]
   Genes: Crat
   Rhea 49908, 49909; MetaNetX MNXR96898

66. Esterification of Butyrylcoa to Butyrylcarnitine for Transport (C4x)
   L-Carnitine + Butanoyl Coenzyme A ⇌ CoA + Butyryl Carnitine  (peroxisome)
   Genes: Crot

67. Transport of Bytyrylcarnitine from Peroxisomes (C4tcx)
   Butyryl Carnitine [peroxisome] ⇌ Butyryl Carnitine [cytoplasm]
   Genes: Slc25a20

68. Esterification of Of Hexanoylcoa for Transport into Cytosol (C6COAt)
   L-Carnitine + Hexanoyl Coenzyme A (N-C6:0Coenzyme A) ⇌ CoA + Hexanoyl Carnitine  (peroxisome)
   Genes: Crot

69. Transport of Hexanoylcarnitine into Cytosol (C6CRNtcx)
   Hexanoyl Carnitine [peroxisome] ⇌ Hexanoyl Carnitine [cytoplasm]
   Genes: Slc25a20

70. COT Facilitated diffusion (r0997)
   L-Carnitine [cytoplasm] + Octanoyl Carnitine [peroxisome] → L-Carnitine [peroxisome] + Octanoyl Carnitine [cytoplasm]
   Genes: Crot
   MetaNetX MNXR105416

71. Facilitated diffusion (r1003)
   L-Carnitine [cytoplasm] + Linoleyl Carnitine [peroxisome] → L-Carnitine [peroxisome] + Linoleyl Carnitine [cytoplasm]
   MetaNetX MNXR105419

72. Facilitated diffusion (r1007)
   L-Carnitine [cytoplasm] + C20:4 Carnitine [endoplasmic_reticulum] ⇌ C20:4 Carnitine [cytoplasm] + L-Carnitine [endoplasmic_reticulum]
   MetaNetX MNXR105421